# Cardiolipin Biosynthesis CL(a-13:0/i-17:0/i-14:0/a-13:0)[rac] (PW470456)

Organism: Homo sapiens
Category: Metabolic

## Summary
Cardiolipin (CL) is an important component of the inner mitochondrial membrane where it constitutes about 20% of the total lipid composition. It is essential for the optimal function of numerous enzymes that are involved in mitochondrial energy metabolism (Wikipedia). Cardiolipin biosynthesis occurs mainly in the mitochondria, but there also exists an alternative synthesis route for CDP-diacylglycerol that takes place in the endoplasmic reticulum. This second route may supplement this pathway. All membrane-localized enzymes are coloured dark green in the image. First, dihydroxyacetone phosphate (or glycerone phosphate) from glycolysis is used by the cytosolic enzyme glycerol-3-phosphate dehydrogenase [NAD(+)] to synthesize sn-glycerol 3-phosphate. Second, the mitochondrial outer membrane enzyme glycerol-3-phosphate acyltransferase esterifies an acyl-group to the sn-1 position of sn-glycerol 3-phosphate to form 1-acyl-sn-glycerol 3-phosphate (lysophosphatidic acid or LPA). Third, the enzyme 1-acyl-sn-glycerol-3-phosphate acyltransferase converts LPA into phosphatidic acid (PA or 1,2-diacyl-sn-glycerol 3-phosphate) by esterifying an acyl-group to the sn-2 position of the glycerol backbone. PA is then transferred to the inner mitochondrial membrane to continue cardiolipin synthesis. Fourth, magnesium-dependent phosphatidate cytidylyltransferase catalyzes the conversion of PA into CDP-diacylglycerol. Fifth, CDP-diacylglycerol--glycerol-3-phosphate 3-phosphatidyltransferase synthesizes phosphatidylglycerophosphate (PGP). Sixth, phosphatidylglycerophosphatase and protein-tyrosine phosphatase dephosphorylates PGP to form phosphatidylglycerol (PG). Last, cardiolipin synthase catalyzes the synthesis of cardiolipin by transferring a phosphatidyl group from a second CDP-diacylglycerol to PG. It requires a divalent metal cation cofactor.

## Proteins
Glycerol-3-phosphate dehydrogenase [NAD(+)], cytoplasmic (GPD1, P21695); 1-Acyl-sn-glycerol-3-phosphate acyltransferase epsilon (AGPAT5, Q9NUQ2); Phosphatidate cytidylyltransferase 2 (CDS2, O95674); CDP-diacylglycerol--glycerol-3-phosphate 3-phosphatidyltransferase, mitochondrial (PGS1, Q32NB8); Phosphatidylglycerophosphatase and protein-tyrosine phosphatase 1 (PTPMT1, Q8WUK0); Cardiolipin synthase (CRLS1, Q9UJA2); Glycerol-3-phosphate acyltransferase

## Genes in the diagram
GPAM

## Metabolites
Anteisotridecanoyl-CoA; CDP-DG(a-13:0/i-17:0); CDP-DG(i-14:0/a-13:0); Coenzyme A; Cytidine monophosphate; Cytidine triphosphate; Dihydroxyacetone phosphate; Glycerol 3-phosphate; Hydrogen Ion; Isoheptadecanoyl-CoA; LysoPA(a-13:0/0:0); NAD; NADH; PA(a-13:0/i-17:0); PG(16:0/16:0); PGP(a-13:0/i-17:0); Phosphate; Pyrophosphate; Water

## Reactions among these elements
1. Dihydroxyacetone phosphate + NADH => Glycerol 3-phosphate + NAD; catalyst: Glycerol-3-phosphate dehydrogenase [NAD(+)], cytoplasmic (GPD1)
2. Anteisotridecanoyl-CoA + Glycerol 3-phosphate => Coenzyme A + LysoPA(a-13:0/0:0); catalyst: Glycerol-3-phosphate acyltransferase (GPAM)
3. LysoPA(a-13:0/0:0) + Isoheptadecanoyl-CoA => PA(a-13:0/i-17:0) + Coenzyme A; catalyst: 1-Acyl-sn-glycerol-3-phosphate acyltransferase epsilon (AGPAT5)
4. Cytidine triphosphate + PA(a-13:0/i-17:0) => Pyrophosphate + CDP-DG(a-13:0/i-17:0); catalyst: Phosphatidate cytidylyltransferase 2 (CDS2)
5. CDP-DG(a-13:0/i-17:0) + Glycerol 3-phosphate => PGP(a-13:0/i-17:0) + Cytidine monophosphate; catalyst: CDP-diacylglycerol--glycerol-3-phosphate 3-phosphatidyltransferase, mitochondrial (PGS1)

## References
PMID 16678169, PMID 21173190, PMID 22409430, PMID 16460752